Bacillus_SEED_model (Waschina/gapseqEval): Terpenoid backbone biosynthesis
Organism: an organism or community that the file does not name
14 reactions and 12 genes.
The model file names no subsystems; reactions are grouped by the subsystem or pathway that their identifiers have in BiGG, VMH, KEGG or MetaCyc, so a group may be only a fragment of its pathway.

1. dimethyallyl diphosphate:NADP+ oxidoreductase (rxn04996_c0), EC 1.17.1.2
   NADPH + H+ + 1-Hydroxy-2-methyl-2-butenyl 4-diphosphate → H2O + NADP + DMAPP  (cytosol_0)
   Genes: 6666666.524380.peg.2706

2. Isopentenyl-diphosphate delta3-delta2-isomerase (rxn00830_c0), EC 5.3.3.2
   Isopentenyldiphosphate ⇌ DMAPP  (cytosol_0)
   Genes: 6666666.524380.peg.2466

3. Dimethylallyl-diphosphate:isopentenyl-diphosphate (rxn01213_c0), EC 2.5.1.1
   Isopentenyldiphosphate + DMAPP → PPi + H+ + Geranyldiphosphate  (cytosol_0)
   Genes: 6666666.524380.peg.2616 and unknown genes

4. Geranyl-diphosphate:isopentenyl-diphosphate geranyltrans-transferase (rxn01466_c0), EC 2.5.1.10
   Isopentenyldiphosphate + Geranyldiphosphate → PPi + H+ + Farnesyldiphosphate  (cytosol_0)
   Genes: unknown genes and 6666666.524380.peg.2616) or 6666666.524380.peg.2616

5. trans trans Farnesyl diphosphate isopentenyl diphosphate farnesyltranstransferase (rxn01486_c0), EC 2.5.1.29
   Isopentenyldiphosphate + Farnesyldiphosphate → PPi + H+ + Geranylgeranyl diphosphate  (cytosol_0)
   Genes: 6666666.524380.peg.2451 or 6666666.524380.peg.2453

6. Undecaprenyl diphosphate synthase (rxn09345_c0), EC 2.5.1.31
   8 Isopentenyldiphosphate + Farnesyldiphosphate ⇌ 8 PPi + 8 H+ + Bactoprenyl diphosphate  (cytosol_0)
   Genes: 6666666.524380.peg.1775

7. 1-Deoxy-D-xylulose-5-phosphate isomeroreductase (rxn03958_c0), EC 1.1.1.267
   NADP + 2-C-methyl-D-erythritol4-phosphate ⇌ NADPH + H+ + 1-deoxy-D-xylulose5-phosphate  (cytosol_0)
   Genes: 6666666.524380.peg.1777

8. 1-hydroxy-2-methyl-2-(E)-butenyl 4-diphosphate reductase (dmpp) (rxn08352_c0), EC 1.17.1.2
   NADH + H+ + 1-Hydroxy-2-methyl-2-butenyl 4-diphosphate → H2O + NAD + DMAPP  (cytosol_0)
   Genes: 6666666.524380.peg.2706

9. ATP:(R)-mevalonate 5-phosphotransferase (rxn01607_c0), EC 2.7.1.36
   ATP + Mevalonic acid ⇌ ADP + H+ + 5-phosphomevalonate  (cytosol_0)
   Genes: 6666666.524380.peg.660 or 6666666.524380.peg.627

10. isopentenyl diphosphate NAD plus oxidoreductase (rxn08756_c0), EC 1.17.1.2
   NADH + H+ + 1-Hydroxy-2-methyl-2-butenyl 4-diphosphate → H2O + NAD + Isopentenyldiphosphate  (cytosol_0)
   Genes: 6666666.524380.peg.2706

11. CTP: 2-C-Methyl-D-erythritol 4-phosphate cytidylyltransferase (rxn03907_c0), EC 2.7.7.60
   CTP + 2-C-methyl-D-erythritol4-phosphate ⇌ PPi + 4--cytidine5-diphospho-2-C-methyl-D-erythritol  (cytosol_0)
   Genes: 6666666.524380.peg.90

12. ATP 4 Cytidine 5 diphospho 2 C methyl D erythritol 2 phosphotransferase (rxn03908_c0), EC 2.7.1.148
   ATP + 4--cytidine5-diphospho-2-C-methyl-D-erythritol ⇌ ADP + H+ + 2-phospho-4--cytidine5-diphospho-2-C-methyl-D-erythritol  (cytosol_0)
   Genes: 6666666.524380.peg.46

13. 2 Phospho 4 cytidine 5 diphospho 2 C methyl D erythritol CMP lyase cyclizing (rxn03910_c0), EC 4.6.1.12
   2-phospho-4--cytidine5-diphospho-2-C-methyl-D-erythritol ⇌ CMP + 2-C-methyl-D-erythritol2-4-cyclodiphosphate  (cytosol_0)
   Genes: 6666666.524380.peg.91

14. isopentenyl-diphosphate:NAD(P)+ oxidoreductase (rxn04113_c0), EC 1.17.1.2
   NADPH + H+ + 1-Hydroxy-2-methyl-2-butenyl 4-diphosphate → H2O + NADP + Isopentenyldiphosphate  (cytosol_0)
   Genes: 6666666.524380.peg.2706